A KEGG organism pathway
Organism: Chromobacterium sp. HL1 (Prokaryotes > Bacteria > Betaproteobacteria > Neisseriales)
Derived from the reference map by orthology, which does not show that the pathway is active here.
Only part of this genome's gene assignments is listed here.

Reactions
  D-Glyceraldehyde 3-phosphate <=> Glycerone phosphate (R01015, EC 5.3.1.1). Catalysed by triosephosphate isomerase (TIM): tpiA (AB1Z25_17250).

This pathway is Carbon fixation in photosynthetic organisms - Chromobacterium sp. HL1.
KEGG pathway chhl00710
Class: Metabolism > Energy metabolism
